Terpenoid backbone biosynthesis - Mycobacterium sp. MS1601
KEGG pathway myw00900
Organism: Mycobacterium sp. MS1601 (Prokaryotes > Bacteria > Actinomycetota > Mycobacterium)
Derived from the reference map by orthology, which does not show that the pathway is active here.
Class: Metabolism > Metabolism of terpenoids and polyketides

Terpenoids, also known as isoprenoids, are a large class of natural products consisting of isoprene (C5) units. There are two biosynthetic pathways, the mevalonate pathway and the non-mevalonate pathway or the MEP/DOXP pathway, for the terpenoid building blocks: isopentenyl diphosphate (IPP) and dimethylallyl diphosphate (DMAPP). The action of prenyltransferases then generates higher-order building blocks: geranyl diphosphate (GPP), farsenyl diphosphate (FPP), and geranylgeranyl diphosphate (GGPP), which are the precursors of monoterpenoids (C10), sesquiterpenoids (C15), and diterpenoids (C20), respectively. Condensation of these building blocks gives rise to the precursors of sterols (C30) and carotenoids (C40). The MEP/DOXP pathway is absent in higher animals and fungi, but in green plants the MEP/DOXP and mevalonate pathways co-exist in separate cellular compartments. The MEP/DOXP pathway, operating in the plastids, is responsible for the formation of essential oil monoterpenes and linalyl acetate, some sesquiterpenes, diterpenes, and carotenoids and phytol. The mevalonate pathway, operating in the cytosol, gives rise to triterpenes, sterols, and most sesquiterpenes.

## C5 isoprenoid biosynthesis, non-mevalonate pathway (module M00096, complete in this genome)
1. D-Glyceraldehyde 3-phosphate + Pyruvate <=> 1-Deoxy-D-xylulose 5-phosphate. Pyruvate + D-Glyceraldehyde 3-phosphate <=> 1-Deoxy-D-xylulose 5-phosphate + CO2 (R05636, EC 2.2.1.7). Catalysed by 1-deoxy-D-xylulose-5-phosphate synthase: BVC93_29530.
2. 1-Deoxy-D-xylulose 5-phosphate => 2-C-Methyl-D-erythritol 4-phosphate. 2-C-Methyl-D-erythritol 4-phosphate + NADP+ <=> 1-Deoxy-D-xylulose 5-phosphate + NADPH + H+ (R05688, EC 1.1.1.267). Catalysed by 1-deoxy-D-xylulose-5-phosphate reductoisomerase: BVC93_30250.
3. 2-C-Methyl-D-erythritol 4-phosphate => 4-(Cytidine 5'-diphospho)-2-C-methyl-D-erythritol. 2-C-Methyl-D-erythritol 4-phosphate + CTP <=> 4-(Cytidine 5'-diphospho)-2-C-methyl-D-erythritol + Diphosphate (R05633, EC 2.7.7.60). Catalysed by 2-C-methyl-D-erythritol 4-phosphate cytidylyltransferase: BVC93_09480.
4. 4-(Cytidine 5'-diphospho)-2-C-methyl-D-erythritol => 2-Phospho-4-(cytidine 5'-diphospho)-2-C-methyl-D-erythritol. 4-(Cytidine 5'-diphospho)-2-C-methyl-D-erythritol + ATP <=> 2-Phospho-4-(cytidine 5'-diphospho)-2-C-methyl-D-erythritol + ADP (R05634, EC 2.7.1.148). Catalysed by 4-diphosphocytidyl-2-C-methyl-D-erythritol kinase: BVC93_06085.
5. 2-Phospho-4-(cytidine 5'-diphospho)-2-C-methyl-D-erythritol => 2-C-Methyl-D-erythritol 2,4-cyclodiphosphate. 2-Phospho-4-(cytidine 5'-diphospho)-2-C-methyl-D-erythritol <=> 2-C-Methyl-D-erythritol 2,4-cyclodiphosphate + CMP (R05637, EC 4.6.1.12). Catalysed by 2-C-methyl-D-erythritol 2,4-cyclodiphosphate synthase: BVC93_09475.
6. 2-C-Methyl-D-erythritol 2,4-cyclodiphosphate => 1-Hydroxy-2-methyl-2-butenyl 4-diphosphate. 2-C-Methyl-D-erythritol 2,4-cyclodiphosphate + 2 Reduced ferredoxin <=> 1-Hydroxy-2-methyl-2-butenyl 4-diphosphate + H2O + 2 Oxidized ferredoxin (R08689, EC 1.17.7.1). Catalysed by (E)-4-hydroxy-3-methylbut-2-enyl-diphosphate synthase: BVC93_30240. Alternatively: 1-Hydroxy-2-methyl-2-butenyl 4-diphosphate + H2O + Oxidized flavodoxin <=> 2-C-Methyl-D-erythritol 2,4-cyclodiphosphate + Reduced flavodoxin (R10859, EC 1.17.7.3). Catalysed by (E)-4-hydroxy-3-methylbut-2-enyl-diphosphate synthase: BVC93_30240.
7. 1-Hydroxy-2-methyl-2-butenyl 4-diphosphate => Isopentenyl diphosphate. 1-Hydroxy-2-methyl-2-butenyl 4-diphosphate + 2 Reduced ferredoxin + 2 H+ <=> Isopentenyl diphosphate + 2 Oxidized ferredoxin + H2O (R05884, EC 1.17.7.4). Catalysed by 4-hydroxy-3-methylbut-2-en-1-yl diphosphate reductase: BVC93_17955.
8. Isopentenyl diphosphate <=> Dimethylallyl diphosphate (R01123, EC 5.3.3.2). Catalysed by isopentenyl-diphosphate Delta-isomerase: BVC93_30535.

## C10-C20 isoprenoid biosynthesis, bacteria (module M00364, complete in this genome)
1. Dimethylallyl diphosphate + Isopentenyl diphosphate => Geranyl diphosphate. Dimethylallyl diphosphate + Isopentenyl diphosphate <=> Diphosphate + Geranyl diphosphate (R01658, EC 2.5.1.1). Catalysed by geranylgeranyl diphosphate synthase, type I: BVC93_23240; geranylgeranyl diphosphate synthase, type II: BVC93_03680.
2. Geranyl diphosphate + Isopentenyl diphosphate => trans,trans-Farnesyl diphosphate. Geranyl diphosphate + Isopentenyl diphosphate <=> Diphosphate + trans,trans-Farnesyl diphosphate (R02003, EC 2.5.1.10). Catalysed by geranylgeranyl diphosphate synthase, type I: BVC93_23240; geranylgeranyl diphosphate synthase, type II: BVC93_03680.
3. trans,trans-Farnesyl diphosphate + Isopentenyl diphosphate => Geranylgeranyl diphosphate. trans,trans-Farnesyl diphosphate + Isopentenyl diphosphate <=> Diphosphate + Geranylgeranyl diphosphate (R02061, EC 2.5.1.29). Catalysed by geranylgeranyl diphosphate synthase, type I: BVC93_23240; geranylgeranyl diphosphate synthase, type II: BVC93_03680.

## Further reactions
* Acetyl-CoA <=> Acetoacetyl-CoA. 2 Acetyl-CoA <=> CoA + Acetoacetyl-CoA (R00238, EC 2.3.1.9). Catalysed by acetyl-CoA C-acetyltransferase: BVC93_06555, BVC93_07705, BVC93_08845, BVC93_12630, BVC93_13070, BVC93_15485, BVC93_17705, BVC93_19135, BVC93_19730, BVC93_26450.
* (S)-3-Hydroxy-3-methylglutaryl-CoA <=> (R)-Mevalonate. (R)-Mevalonate + CoA + 2 NAD+ <=> (S)-3-Hydroxy-3-methylglutaryl-CoA + 2 NADH + 2 H+ (R02081, EC 1.1.1.88). Catalysed by hydroxymethylglutaryl-CoA reductase: BVC93_19355.
* Geranyl diphosphate + Isopentenyl diphosphate => 2-cis,6-trans-Farnesyl diphosphate. Geranyl diphosphate + Isopentenyl diphosphate <=> 2-cis,6-trans-Farnesyl diphosphate + Diphosphate (R08528, EC 2.5.1.68). Catalysed by short-chain Z-isoprenyl diphosphate synthase: BVC93_17770.
* 2-cis,6-trans-Farnesyl diphosphate => trans,octacis-Decaprenyl diphosphate. 2-cis,6-trans-Farnesyl diphosphate + 7 Isopentenyl diphosphate <=> trans,octacis-Decaprenyl diphosphate + 7 Diphosphate (R09244, EC 2.5.1.86). Catalysed by trans,polycis-decaprenyl diphosphate synthase: BVC93_21520.
* 1-Hydroxy-2-methyl-2-butenyl 4-diphosphate => Dimethylallyl diphosphate. Dimethylallyl diphosphate + 2 Oxidized ferredoxin + H2O <=> 1-Hydroxy-2-methyl-2-butenyl 4-diphosphate + 2 Reduced ferredoxin + 2 H+ (R08210, EC 1.17.7.4). Catalysed by 4-hydroxy-3-methylbut-2-en-1-yl diphosphate reductase: BVC93_17955.
* trans,trans-Farnesyl diphosphate => di-trans,poly-cis-Undecaprenyl diphosphate. trans,trans-Farnesyl diphosphate + 8 Isopentenyl diphosphate <=> di-trans,poly-cis-Undecaprenyl diphosphate + 8 Diphosphate (R06447, EC 2.5.1.31). Catalysed by undecaprenyl diphosphate synthase: BVC93_04145.

## Compounds on the reference map, across all species
Pyruvate; Acetyl-CoA; D-Glyceraldehyde 3-phosphate; Isopentenyl diphosphate; Dimethylallyl diphosphate; Acetoacetyl-CoA; Geranyl diphosphate; Geranylgeranyl diphosphate; (S)-3-Hydroxy-3-methylglutaryl-CoA; (R)-Mevalonate; trans,trans-Farnesyl diphosphate; (R)-5-Phosphomevalonate; (2E,6E)-Farnesol; (R)-5-Diphosphomevalonate; all-trans-Hexaprenyl diphosphate; cis-1,4-Polyisoprene; 2-trans,6-trans-Farnesal; all-trans-Nonaprenyl diphosphate; all-trans-Octaprenyl diphosphate; all-trans-Heptaprenyl diphosphate; all-trans-Pentaprenyl diphosphate; Protein C-terminal S-farnesyl-L-cysteine; di-trans,poly-cis-Undecaprenyl diphosphate; Protein C-terminal S-farnesyl-L-cysteine methyl ester; Phytyl diphosphate; ditrans,polycis-Polyprenyl diphosphate; Polyprenol; 2-C-Methyl-D-erythritol 4-phosphate; 4-(Cytidine 5'-diphospho)-2-C-methyl-D-erythritol; 2-Phospho-4-(cytidine 5'-diphospho)-2-C-methyl-D-erythritol; 1-Deoxy-D-xylulose 5-phosphate; 2-C-Methyl-D-erythritol 2,4-cyclodiphosphate; 1-Hydroxy-2-methyl-2-butenyl 4-diphosphate; Isoprene; 2-cis,6-trans-Farnesyl diphosphate; all-trans-Decaprenyl diphosphate; trans,octacis-Decaprenyl diphosphate; Farnesylcysteine; 2-cis,6-cis-Farnesyl diphosphate; tritrans,heptacis-Undecaprenyl diphosphate; trans,polycis-Polyprenyl diphosphate; S-Farnesyl protein; trans,trans-Farnesyl phosphate; Isopentenyl phosphate; (R)-Mevalonate 3-phosphate; (R)-Mevalonate 3,5-bisphosphate; trans-Anhydromevalonate 5-phosphate

## Modules complete in this genome
* C10-C20 isoprenoid biosynthesis, bacteria (M00364)
* C10-C20 isoprenoid biosynthesis, archaea (M00365)
* C5 isoprenoid biosynthesis, non-mevalonate pathway (M00096)

## Related pathways
* Glycolysis / Gluconeogenesis; Steroid biosynthesis; Ubiquinone and other terpenoid-quinone biosynthesis; Cysteine and methionine metabolism; Carotenoid biosynthesis
